S21_minglc_871_04-11-2021 (andreas-wagner-uzh/community-assembly-2022), a genome-scale metabolic model of an organism or community that the file does not name: subsystems with one or two reactions
The model file names no subsystems; reactions are grouped by the subsystem or pathway that their identifiers have in BiGG, VMH, KEGG or MetaCyc, so a group may be only a fragment of its pathway.

Thiamine metabolism
- O2 + thm -> H2O2 + Thiamine aldehyde in the cytosol. Thiamin:oxygen 5-oxidoreductase, no gene assigned.
- Pyruvate + Glyceraldehyde3-phosphate -> CO2 + dxyl5p in the cytosol. 1-Deoxy-D-xylulose-5-phosphate pyruvate-lyase (carboxylating), no gene assigned.

conversion of succinate to propanoate
- Methylmalonyl-CoA <-> CO2 + Propionyl-CoA in the cytosol. Methylmalonyl-CoA carboxy-lyase, no gene assigned.

Isoflavonoid biosynthesis
- NADPH + O2 + H+ + Liquiritigenin -> H2O + NADP + 2,7,4'-Trihydroxyisoflavanone in the cytosol. liquiritigenin,NADPH:oxygen oxidoreductase (isoflavanone-forming), no gene assigned.

Riboflavin metabolism
- 3 H2O + GTP -> PPi + for + 25drapp in the cytosol. GTP 7,8-8,9-dihydrolase (pyrophosphate-forming), no gene assigned.
- H2O + 25drapp -> NH3 + 5apru in the cytosol. 2,5-Diamino-6-hydroxy-4-(5-phosphoribosylamino)-pyrimidine, no gene assigned.

D-arabinose degradation II
- D-Arabinose <-> D-Ribulose in the cytosol. D-Arabinose ketol-isomerase, no gene assigned.

Caffeine metabolism
- NADPH + O2 + H+ + 7-Methylxanthine -> H2O + NADP + Formaldehyde + xan in the cytosol. rxn07756, no gene assigned.
- NADH + O2 + H+ + Caffeine -> H2O + NAD + Formaldehyde + Theobromine in the cytosol. rxn07745, no gene assigned.

D-sorbitol biosynthesis I
- NADP + sbt6p <-> NADPH + H+ + D-glucose-6-phosphate in the cytosol. D-Sorbitol 6-phosphate:NADP+ 1-oxidoreductase, no gene assigned.

acetyl-CoA biosynthesis II (NADP-dependent pyruvate dehydrogenase)
- NADP + CoA + Pyruvate <-> NADPH + CO2 + Acetyl-CoA + H+ in the cytosol. pyruvate:NADP+ 2-oxidoreductase (CoA-acetylating), no gene assigned.

Phosphonate and phosphinate metabolism
- H2O + 3-Phosphonopyruvate <-> Phosphate + Pyruvate in the cytosol. rxn11734, no gene assigned.
- Pyruvate + Ciliatine <-> L-Alanine + Phosphonoacetaldehyde in the cytosol. (2-Aminoethyl)phosphonate:pyruvate aminotransferase, no gene assigned.

Polyketide sugar unit biosynthesis
- NADPH + H+ + dTDP 1-ester with (6R)-5,6-dihydro-4-hydroxy-6-methyl-5-oxo-2H-pyran -> NADP + dTDP-4-oxo-2,6-dideoxy-alpha-D-glucose in the cytosol. rxn04292, no gene assigned.

adenosylcobalamin biosynthesis II (aerobic)
- S-Adenosyl-L-methionine + UroporphyrinogenIII <-> S-Adenosyl-homocysteine + Precorrin 1 in the cytosol. S-adenosyl-L-methionine:uroporphyrinogen-III C-methyltransferase, no gene assigned.
- S-Adenosyl-L-methionine + Precorrin 1 <-> S-Adenosyl-homocysteine + dscl in the cytosol. S-adenosyl-L-methionine:precorrin-1 C-methyltransferase, no gene assigned.

Steroid biosynthesis
- NADPH + H+ + Provitamin D3 -> NADP + Cholesterol in the cytosol. Cholesterol:NADP+ delta7-oxidoreductase, no gene assigned.

Styrene degradation
- Acetate + Lactoyl-CoA -> Acetyl-CoA + lac-L in the cytosol. rxn03798, no gene assigned.

Tropane, piperidine and pyridine alkaloid biosynthesis
- 2 Putrescine -> NH3 + Homospermidine in the cytosol. Putrescine:putrescine 4-aminobutyltransferase (ammonia-forming), no gene assigned.
- H2O + NAD + L-Lysine <-> NADH + NH3 + H+ + Allysine in the cytosol. L-Lysine:NAD+ 6-oxidoreductase (deaminating), no gene assigned.

Starch and sucrose metabolism
- H2O + ADPglucose -> AMP + Glucose-1-phosphate in the cytosol. ADPglucose sugarphosphohydrolase, no gene assigned.
- Phosphate + Maltose -> D-Glucose + beta-D-Glucose 1-phosphate in the cytosol. Maltose:orthophosphate 1-beta-D-glucosyltransferase, no gene assigned.

Isoquinoline alkaloid biosynthesis
- NADH + O2 + H+ + tym -> H2O + NAD + dopa in the cytosol. Monophenol,L-dopa:oxygen oxidoreductase, no gene assigned.

Biosynthesis of 12-, 14- and 16-membered macrolides
- 6 NADPH + 6 H+ + Propionyl-CoA + 6 mmcoa-S <-> H2O + 6 NADP + 7 CoA + 6 CO2 + 6-Deoxyerythronolide B in the cytosol. propanoyl-CoA:methylmalonyl-CoA malonyltransferase (cyclizing), no gene assigned.

Citrate cycle (TCA cycle)
- CoA + Succinate + ITP <-> Phosphate + Succinyl-CoA + IDP in the cytosol. Succinate:CoA ligase (GDP-forming), no gene assigned.
- NAD + icit <-> NADH + CO2 + 2-Oxoglutarate + H+ in the cytosol. Isocitrate:NAD+ oxidoreductase (decarboxylating), no gene assigned.

Chloroalkane and chloroalkene degradation
- H2O + NAD + Formaldehyde -> NADH + for + H+ in the cytosol. Formaldehyde:NAD+ oxidoreductase, no gene assigned.

Valine, leucine and isoleucine biosynthesis
- NAD + D-erythro-3-Methylmalate -> NADH + CO2 + H+ + 2-Oxobutyrate in the cytosol. rxn00735, no gene assigned.
- NADH + NH3 + H+ + 3mop -> H2O + NAD + L-Isoleucine in the cytosol. L-Isoleucine:NAD+ oxidoreductase(deaminating), no gene assigned.

L-proline biosynthesis II (from arginine)
- H2O + citr-L <-> CO2 + NH3 + Ornithine in the cytosol. L-Citrulline N5-carbamoyldihydrolase, no gene assigned.

Fatty Acid Degradation
- H2O + NAD + Hexadecanal <-> NADH + H+ + hdca in the cytosol. Palmitaldehyde:NAD+ oxidoreductase, no gene assigned.
- FAD + Glutaryl-CoA -> CO2 + b2coa + fadh2 in the cytosol. Glutaryl-CoA:(acceptor) 2,3-oxidoreductase (decarboxylating), no gene assigned.

Primary bile acid biosynthesis
- H2O + Choloyl-CoA <-> CoA + Cholate in the cytosol. choloyl-CoA hydrolase, no gene assigned.

cinchona alkaloids biosynthesis
- Corynantheal <-> 2 H+ + Cinchoninone in the cytosol. rxn12135, no gene assigned.

propene degradation
- NADH + O2 + H+ + Propene <-> H2O + NAD + (S)-1,2-Epoxypropane in the cytosol. alkene,NADH:oxygen oxidoreductase, no gene assigned.

phytyl diphosphate biosynthesis
- NADPH + H+ + Dihydrogeranylgeranyl diphosphate <-> NADP + Tetrahydrogeranylgeranyl diphosphate in the cytosol. tetrahydrogeranylgeranyl-diphosphate:NADP+ oxidoreductase, no gene assigned.

Biosynthesis of unsaturated fatty acids
- Malonyl-CoA + Palmitoyl-CoA -> CoA + CO2 + 3oodcoa in the cytosol. rxn07572, no gene assigned.
- 3hodcoa -> H2O + od2coa in the cytosol. enoyl-coa hydratase (c18:0), no gene assigned.

trehalose degradation V
- Phosphate + tre <-> Glucose-1-phosphate + ALPHA-D-GLUCOSE in the cytosol. alpha,alpha-trehalose:phosphate alpha-D-glucosyltransferase, no gene assigned.

Terpenoid backbone biosynthesis
- 3 NADPH + 3 H+ + Geranylgeranyl diphosphate -> 3 NADP + Phytyl diphosphate in the cytosol. rxn01487, no gene assigned.
- 2 NAD + CoA + Mevalonic acid <-> 2 NADH + 2 H+ + HMG-CoA in the cytosol. (R)-Mevalonate:NAD+ oxidoreductase (CoA-acetylating), no gene assigned.

Taurine and hypotaurine metabolism
- H2O + NAD + 3sala -> NADH + H+ + L-Cysteate in the cytosol. rxn01758, no gene assigned.
- Pyruvate + taur <-> L-Alanine + Sulfoacetaldehyde in the cytosol. taurine:pyruvate aminotransferase, no gene assigned.

superpathway of hexitol degradation (bacteria)
- NAD + mnl1p <-> NADH + H+ + 6-O-phosphonato-beta-D-fructofuranose in the cytosol. D-Mannitol-1-phosphate:NAD+ 5-oxidoreductase, no gene assigned.

aurone biosynthesis
- O2 + 2 Eriodictyol chalcone <-> 2 H2O + 2 Aureusidin in the cytosol. 2',3,4,4',6'-pentahydroxychalcone:oxygen oxidoreductase, no gene assigned.

L-tryptophan degradation VIII (to tryptophol)
- L-Tryptophan + phpyr <-> L-Phenylalanine + Indolepyruvate in the cytosol. L-Tryptophan:phenylpyruvate aminotransferase, no gene assigned.

N-methyl-Δ1-pyrrolinium cation biosynthesis
- H2O + O2 + N-Methylputrescine <-> NH3 + H2O2 + 4-Methylaminobutanal in the cytosol. rxn03639, no gene assigned.
- H+ + 4-Methylaminobutanal <-> H2O + 1-Methylpyrrolinium in the cytosol. rxn03640, no gene assigned.

DDT degradation
- H+ + DDE <-> cl + DDMU in the cytosol. rxn03580, no gene assigned.

glycolate and glyoxylate degradation III
- erythro-3-Hydroxy-L-aspartate <-> Glycine + glx in the cytosol. erythro-3-Hydroxy-L-aspartate glyoxylate-lyase, no gene assigned.

Xylene degradation
- H2O + 2-Hydroxy-6-oxo-hept-2,4-dienoate -> Acetate + op4en in the cytosol. 2-hydroxymuconic semi-aldehyde (m-xylene), no gene assigned.

Penicillin and cephalosporin biosynthesis
- H2O + Cephalosporin C -> Acetate + Deacetylcephalosporin C in the cytosol. Cephalosporin-C acetylhdrolase, no gene assigned.

glycine betaine biosynthesis IV (from glycine)
- S-Adenosyl-L-methionine + Dimethylglycine <-> S-Adenosyl-homocysteine + glyb in the cytosol. S-adenosyl-L-methionine:N,N-dimethylglycine N-methyltransferase, no gene assigned.

tetrahydropteridine recycling
- NADP + thptdn <-> NADPH + H+ + dhptdn in the cytosol. 5,6,7,8-tetrahydropteridine:NADPH+ oxidoreductase, no gene assigned.

Carbon fixation pathways in prokaryotes
- fum + fadh2 -> FAD + Succinate in the cytosol. Succinate:(acceptor) oxidoreductase, no gene assigned.

D-Arginine and D-ornithine metabolism
- L-Arginine <-> D-Arginine in the cytosol. L-Arginine racemase, no gene assigned.
- D-Ornithine <-> 2,4-Diaminopentanoate in the cytosol. D-Ornithine 4,5-aminomutase, no gene assigned.

Biotin metabolism
- ATP + btn -> PPi + Biotinyl-5-AMP in the cytosol. Biotin:CoA ligase (AMP-forming), no gene assigned.

pyruvate fermentation to ethanol II
- Pyruvate <-> CO2 + Acetaldehyde in the cytosol. Pyruvate carboxy-lyase, no gene assigned.

D-Alanine metabolism
- 2-Oxoglutarate + D-Alanine <-> Pyruvate + glu-D in the cytosol. D-Alanine:2-oxoglutarate aminotransferase, no gene assigned.

D-galacturonate degradation II
- H2O + NAD + galur <-> NADH + H+ + galct-D in the cytosol. uronate:NAD+ 1-oxidoreductase, no gene assigned.

Synthesis and degradation of ketone bodies
- H2O + Acetyl-CoA + aacoa -> CoA + HMG-CoA in the cytosol. (S)-3-Hydroxy-3-methylglutaryl-CoA acetoacetyl-CoA-lyase, no gene assigned.
- acac -> CO2 + Acetone in the cytosol. Acetoacetate carboxy-lyase, no gene assigned.

Glycerolipid metabolism
- NADP + glyc <-> NADPH + H+ + dha in the cytosol. Glycerol:NADP+ 2-oxidoreductase, no gene assigned.

glycolysis V (Pyrococcus)
- ADP + D-Glucose <-> AMP + D-glucose-6-phosphate in the cytosol. ADP:D-glucose 6-phosphotransferase, no gene assigned.

D-Glutamine and D-glutamate metabolism
- H2O + D-Glutamine -> NH3 + glu-D in the cytosol. D-Glutamine amidohydrolase, no gene assigned.

Polycyclic aromatic hydrocarbon degradation
- O2 + 1-Hydroxy-2-naphthoate -> cis-2'-Carboxybenzalpyruvate in the cytosol. 1-hydroxy-2-naphthoate:oxygen 1,2-oxidoreductase (decyclizing), no gene assigned.

L-arginine degradation XI
- urea + 2-Oxo-5-aminovalerate <-> H2O + 2-Oxo-5-guanidinopentanoate in the cytosol. rxn02327, no gene assigned.

hydrogen oxidation II (aerobic, NAD)
- NAD + H2 <-> NADH + H+ in the cytosol. Hydrogen:NAD+ oxidoreductase, no gene assigned.

Spodoptera littoralis pheromone biosynthesis
- NADH + O2 + H+ + tdcoa <-> 2 H2O + NAD + (11Z)-Tetradecenoyl-CoA in the cytosol. n-tetradecanoyl-CoA, NADH:O2 oxidoreductase [11-(Z) desaturating], no gene assigned.

Amino sugar and nucleotide sugar metabolism
- H2O + N-Acetyl-D-glucosamine <-> Acetate + gam in the cytosol. N-Acetyl-D-glucosamine amidohydrolase, no gene assigned.